# Biosynthesis of amino acids - Mycobacterium tuberculosis CCDC5079
KEGG pathway mte01230
Organism: Mycobacterium tuberculosis CCDC5079 (Prokaryotes > Bacteria > Actinomycetota > Mycobacterium)
Genes are placed on KEGG's reference pathway by orthology. The organism may not use every step.
Class: Pathway map

This map presents a modular architecture of the biosynthesis pathways of twenty amino acids, which may be viewed as consisting of the core part and its extensions. The core part is the KEGG module for conversion of three-carbon compounds from glyceraldehyde-3P to pyruvate, together with the pathways around serine and glycine. This KEGG module is the most conserved one in the KEGG MODULE database and is found in almost all the completely sequenced genomes. The extensions are the pathways containing the reaction modules RM001, RM033, RM032, and RM002 for biosynthesis of branched-chain amino acids (left) and basic amino acids (bottom), and the pathways for biosynthesis of histidine and aromatic amino acids (top right). It is interesting to note that the so-called essential amino acids that cannot be synthesized in human and other organisms generally appear in these extensions. Furthermore, the bottom extension of basic amino acids appears to be most divergent containing multiple pathways for lysine biosynthesis and multiple gene sets for arginine biosynthesis.

## Valine/isoleucine biosynthesis, pyruvate => valine / 2-oxobutanoate => isoleucine (module M00019, complete in this genome)
Step 1: Pyruvate => (S)-2-Acetolactate. (S)-2-Acetolactate + CO2 <=> 2 Pyruvate (R00226, EC 2.2.1.6). Catalysed by acetolactate synthase I/II/III large subunit: CCDC5079_2758, CCDC5079_3212, CCDC5079_3247; acetolactate synthase I/III small subunit: CCDC5079_2757.
Step 2: (S)-2-Acetolactate <=> 3-Hydroxy-3-methyl-2-oxobutanoic acid (R05071, EC 1.1.1.86). Catalysed by ketol-acid reductoisomerase: CCDC5079_2756.
Step 3: 3-Hydroxy-3-methyl-2-oxobutanoic acid => (R)-2,3-Dihydroxy-3-methylbutanoate. (R)-2,3-Dihydroxy-3-methylbutanoate + NADP+ <=> 3-Hydroxy-3-methyl-2-oxobutanoic acid + NADPH + H+ (R04440, EC 1.1.1.86). Catalysed by ketol-acid reductoisomerase: CCDC5079_2756.
Alternative to steps 2-3: (S)-2-Acetolactate => (R)-2,3-Dihydroxy-3-methylbutanoate. (R)-2,3-Dihydroxy-3-methylbutanoate + NADP+ <=> (S)-2-Acetolactate + NADPH + H+ (R04439, EC 1.1.1.86). Catalysed by ketol-acid reductoisomerase: CCDC5079_2756.
Step 4: (R)-2,3-Dihydroxy-3-methylbutanoate => 3-Methyl-2-oxobutanoic acid. (R)-2,3-Dihydroxy-3-methylbutanoate <=> 3-Methyl-2-oxobutanoic acid + H2O (R04441, EC 4.2.1.9). Catalysed by dihydroxy-acid dehydratase: CCDC5079_0174.
Step 5: 3-Methyl-2-oxobutanoic acid <=> L-Valine. L-Valine + 2-Oxoglutarate <=> 3-Methyl-2-oxobutanoic acid + L-Glutamate (R01214, EC 2.6.1.42). Catalysed by branched-chain amino acid aminotransferase: CCDC5079_2045.
Step 6: New starting compound: 2-Oxobutanoate => (S)-2-Aceto-2-hydroxybutanoate. Pyruvate + 2-Oxobutanoate <=> (S)-2-Aceto-2-hydroxybutanoate + CO2 (R08648, EC 2.2.1.6). Catalysed by acetolactate synthase I/II/III large subunit: CCDC5079_2758, CCDC5079_3212, CCDC5079_3247; acetolactate synthase I/III small subunit: CCDC5079_2757.
Step 7: (S)-2-Aceto-2-hydroxybutanoate <=> (R)-3-Hydroxy-3-methyl-2-oxopentanoate (R05069, EC 1.1.1.86). Catalysed by ketol-acid reductoisomerase: CCDC5079_2756.
Step 8: (R)-3-Hydroxy-3-methyl-2-oxopentanoate => (R)-2,3-Dihydroxy-3-methylpentanoate. (R)-2,3-Dihydroxy-3-methylpentanoate + NADP+ <=> (R)-3-Hydroxy-3-methyl-2-oxopentanoate + NADPH + H+ (R05068, EC 1.1.1.86). Catalysed by ketol-acid reductoisomerase: CCDC5079_2756.
Step 9: (R)-2,3-Dihydroxy-3-methylpentanoate => (S)-3-Methyl-2-oxopentanoic acid. (R)-2,3-Dihydroxy-3-methylpentanoate <=> (S)-3-Methyl-2-oxopentanoic acid + H2O (R05070, EC 4.2.1.9). Catalysed by dihydroxy-acid dehydratase: CCDC5079_0174.
Step 10: (S)-3-Methyl-2-oxopentanoic acid <=> L-Isoleucine. L-Isoleucine + 2-Oxoglutarate <=> (S)-3-Methyl-2-oxopentanoic acid + L-Glutamate (R02199, EC 2.6.1.42). Catalysed by branched-chain amino acid aminotransferase: CCDC5079_2045.

## Lysine biosynthesis, succinyl-DAP pathway, aspartate => lysine (module M00016, complete in this genome)
Step 1: L-Aspartate => 4-Phospho-L-aspartate. ATP + L-Aspartate <=> ADP + 4-Phospho-L-aspartate (R00480, EC 2.7.2.4). Catalysed by aspartate kinase: CCDC5079_3441.
Step 2: 4-Phospho-L-aspartate => L-Aspartate 4-semialdehyde. L-Aspartate 4-semialdehyde + Orthophosphate + NADP+ <=> 4-Phospho-L-aspartate + NADPH + H+ (R02291, EC 1.2.1.11). Catalysed by aspartate-semialdehyde dehydrogenase: CCDC5079_3440.
Step 3: L-Aspartate 4-semialdehyde => (2S,4S)-4-Hydroxy-2,3,4,5-tetrahydrodipicolinate. L-Aspartate 4-semialdehyde + Pyruvate <=> (2S,4S)-4-Hydroxy-2,3,4,5-tetrahydrodipicolinate + H2O (R10147, EC 4.3.3.7). Catalysed by 4-hydroxy-tetrahydrodipicolinate synthase: CCDC5079_2527.
Step 4: (2S,4S)-4-Hydroxy-2,3,4,5-tetrahydrodipicolinate => 2,3,4,5-Tetrahydrodipicolinate. 2,3,4,5-Tetrahydrodipicolinate + NAD+ + H2O <=> (2S,4S)-4-Hydroxy-2,3,4,5-tetrahydrodipicolinate + NADH + H+ (R04198, EC 1.17.1.8). Catalysed by 4-hydroxy-tetrahydrodipicolinate reductase: CCDC5079_2544. Alternatively: 2,3,4,5-Tetrahydrodipicolinate + NADP+ + H2O <=> (2S,4S)-4-Hydroxy-2,3,4,5-tetrahydrodipicolinate + NADPH + H+ (R04199, EC 1.17.1.8). Catalysed by 4-hydroxy-tetrahydrodipicolinate reductase: CCDC5079_2544.
Step 5: 2,3,4,5-Tetrahydrodipicolinate => N-Succinyl-2-L-amino-6-oxoheptanedioate. Succinyl-CoA + 2,3,4,5-Tetrahydrodipicolinate + H2O <=> CoA + N-Succinyl-2-L-amino-6-oxoheptanedioate (R04365, EC 2.3.1.117). Catalysed by 2,3,4,5-tetrahydropyridine-2,6-dicarboxylate N-succinyltransferase: CCDC5079_1110.
Step 6: N-Succinyl-2-L-amino-6-oxoheptanedioate => N-Succinyl-LL-2,6-diaminoheptanedioate. N-Succinyl-LL-2,6-diaminoheptanedioate + 2-Oxoglutarate <=> N-Succinyl-2-L-amino-6-oxoheptanedioate + L-Glutamate (R04475, EC 2.6.1.17). Catalysed by acetylornithine/N-succinyldiaminopimelate aminotransferase: CCDC5079_1534; N-succinyldiaminopimelate aminotransferase: CCDC5079_0793.
Step 7: N-Succinyl-LL-2,6-diaminoheptanedioate => LL-2,6-Diaminoheptanedioate. N-Succinyl-LL-2,6-diaminoheptanedioate + H2O <=> Succinate + LL-2,6-Diaminoheptanedioate (R02734, EC 3.5.1.18). Catalysed by succinyl-diaminopimelate desuccinylase: CCDC5079_1111.
Step 8: LL-2,6-Diaminoheptanedioate <=> meso-2,6-Diaminoheptanedioate (R02735, EC 5.1.1.7). Catalysed by diaminopimelate epimerase: CCDC5079_2502.
Step 9: meso-2,6-Diaminoheptanedioate => L-Lysine. meso-2,6-Diaminoheptanedioate <=> L-Lysine + CO2 (R00451, EC 4.1.1.20). Catalysed by diaminopimelate decarboxylase: CCDC5079_1196.

## Methionine biosynthesis, aspartate => homoserine => methionine (module M00017, complete in this genome)
Step 1: L-Aspartate => 4-Phospho-L-aspartate. Reaction R00480 (CCDC5079_3441), as in step 1 of module M00016.
Step 2: 4-Phospho-L-aspartate => L-Aspartate 4-semialdehyde. Reaction R02291 (CCDC5079_3440), as in step 2 of module M00016.
Step 3: L-Aspartate 4-semialdehyde => L-Homoserine. L-Homoserine + NAD+ <=> L-Aspartate 4-semialdehyde + NADH + H+ (R01773, EC 1.1.1.3). Catalysed by homoserine dehydrogenase: CCDC5079_1197. Alternatively: L-Homoserine + NADP+ <=> L-Aspartate 4-semialdehyde + NADPH + H+ (R01775, EC 1.1.1.3). Catalysed by homoserine dehydrogenase: CCDC5079_1197.
Step 4: L-Homoserine => O-Succinyl-L-homoserine. Succinyl-CoA + L-Homoserine <=> CoA + O-Succinyl-L-homoserine (R01777, EC 2.3.1.46). Catalysed by homoserine O-acetyltransferase/O-succinyltransferase: CCDC5079_3090.
Step 5: O-Succinyl-L-homoserine => L-Cystathionine. O-Succinyl-L-homoserine + L-Cysteine <=> L-Cystathionine + Succinate (R03260, EC 2.5.1.48). Catalysed by cystathionine gamma-synthase: CCDC5079_0997.
Step 6: From the product of step 3: L-Homoserine => O-Phospho-L-homoserine. ATP + L-Homoserine <=> ADP + O-Phospho-L-homoserine (R01771, EC 2.7.1.39). Catalysed by homoserine kinase: CCDC5079_1199.
Step 7: O-Phospho-L-homoserine => L-Cystathionine. Reaction R13363. No gene is listed for this step.
Step 8: L-Cystathionine => L-Homocysteine. L-Cystathionine + H2O <=> L-Homocysteine + Ammonia + Pyruvate (R01286, EC 4.4.1.13). Catalysed by cysteine-S-conjugate beta-lyase: CCDC5079_0065, CCDC5079_2121.
Step 9: L-Homocysteine => L-Methionine. 5-Methyltetrahydrofolate + L-Homocysteine <=> Tetrahydrofolate + L-Methionine (R00946, EC 2.1.1.13). Catalysed by 5-methyltetrahydrofolate--homocysteine methyltransferase: CCDC5079_1964. Alternatively: 5-Methyltetrahydropteroyltri-L-glutamate + L-Homocysteine <=> Tetrahydropteroyltri-L-glutamate + L-Methionine (R04405, EC 2.1.1.14). Catalysed by 5-methyltetrahydropteroyltriglutamate--homocysteine methyltransferase: CCDC5079_1046.

## Glycolysis, core module involving three-carbon compounds (module M00002, complete in this genome)
Step 1: Glycerone phosphate <=> D-Glyceraldehyde 3-phosphate. D-Glyceraldehyde 3-phosphate <=> Glycerone phosphate (R01015, EC 5.3.1.1). Catalysed by triosephosphate isomerase (TIM): CCDC5079_1335.
Step 2: D-Glyceraldehyde 3-phosphate <=> 3-Phospho-D-glyceroyl phosphate. D-Glyceraldehyde 3-phosphate + Orthophosphate + NAD+ <=> 3-Phospho-D-glyceroyl phosphate + NADH + H+ (R01061, EC 1.2.1.12). Catalysed by glyceraldehyde 3-phosphate dehydrogenase (phosphorylating): CCDC5079_1333.
Step 3: 3-Phospho-D-glyceroyl phosphate <=> 3-Phospho-D-glycerate. ATP + 3-Phospho-D-glycerate <=> ADP + 3-Phospho-D-glyceroyl phosphate (R01512, EC 2.7.2.3). Catalysed by phosphoglycerate kinase: CCDC5079_1334.
Step 4: 3-Phospho-D-glycerate <=> 2-Phospho-D-glycerate. 2-Phospho-D-glycerate <=> 3-Phospho-D-glycerate (R01518, EC 5.4.2.11). Catalysed by 2,3-bisphosphoglycerate-dependent phosphoglycerate mutase: CCDC5079_0458.
Step 5: 2-Phospho-D-glycerate <=> Phosphoenolpyruvate. 2-Phospho-D-glycerate <=> Phosphoenolpyruvate + H2O (R00658, EC 4.2.1.11). Catalysed by enolase 1/2/3: CCDC5079_0946.
Step 6: Phosphoenolpyruvate => Pyruvate. ATP + Pyruvate <=> ADP + Phosphoenolpyruvate (R00200, EC 2.7.1.40). Catalysed by pyruvate kinase: CCDC5079_1494.

## Ornithine biosynthesis, glutamate => ornithine (module M00028, complete in this genome)
Step 1: L-Glutamate => N-Acetyl-L-glutamate. Acetyl-CoA + L-Glutamate <=> CoA + N-Acetyl-L-glutamate (R00259, EC 2.3.1.1). Catalysed by amino-acid N-acetyltransferase: CCDC5079_2521; glutamate N-acetyltransferase / amino-acid N-acetyltransferase: CCDC5079_1532; N-acetylglutamate synthase: CCDC5079_0400.
Step 2: N-Acetyl-L-glutamate => N-Acetyl-L-glutamate 5-phosphate. ATP + N-Acetyl-L-glutamate <=> ADP + N-Acetyl-L-glutamate 5-phosphate (R02649, EC 2.7.2.8). Catalysed by acetylglutamate kinase: CCDC5079_1533.
Step 3: N-Acetyl-L-glutamate 5-phosphate => N-Acetyl-L-glutamate 5-semialdehyde. N-Acetyl-L-glutamate 5-semialdehyde + Orthophosphate + NADP+ <=> N-Acetyl-L-glutamate 5-phosphate + NADPH + H+ (R03443, EC 1.2.1.38). Catalysed by N-acetyl-gamma-glutamyl-phosphate reductase: CCDC5079_1531.
Step 4: N-Acetyl-L-glutamate 5-semialdehyde => N-Acetylornithine. N-Acetylornithine + 2-Oxoglutarate <=> N-Acetyl-L-glutamate 5-semialdehyde + L-Glutamate (R02283, EC 2.6.1.11). Catalysed by acetylornithine/N-succinyldiaminopimelate aminotransferase: CCDC5079_1534.
Step 5: N-Acetylornithine => L-Ornithine. N-Acetylornithine + L-Glutamate <=> L-Ornithine + N-Acetyl-L-glutamate (R02282, EC 2.3.1.35). Catalysed by glutamate N-acetyltransferase / amino-acid N-acetyltransferase: CCDC5079_1532.

## Pentose phosphate pathway, non-oxidative phase, fructose-6P => ribose-5P (module M00007, complete in this genome)
Step 1: D-Fructose 6-phosphate + D-Glyceraldehyde 3-phosphate <=> D-Erythrose 4-phosphate + D-Xylulose 5-phosphate (R01067, EC 2.2.1.1). Catalysed by transketolase: CCDC5079_1346.
Step 2: D-Erythrose 4-phosphate + D-Fructose 6-phosphate <=> Sedoheptulose 7-phosphate + D-Glyceraldehyde 3-phosphate. Sedoheptulose 7-phosphate + D-Glyceraldehyde 3-phosphate <=> D-Erythrose 4-phosphate + D-Fructose 6-phosphate (R08575, EC 2.2.1.2). Catalysed by transaldolase: CCDC5079_1345.
Step 3: Sedoheptulose 7-phosphate + D-Glyceraldehyde 3-phosphate <=> D-Ribose 5-phosphate + D-Xylulose 5-phosphate (R01641, EC 2.2.1.1). Catalysed by transketolase: CCDC5079_1346.
Step 4: D-Xylulose 5-phosphate <=> D-Ribulose 5-phosphate. D-Ribulose 5-phosphate <=> D-Xylulose 5-phosphate (R01529, EC 5.1.3.1). Catalysed by ribulose-phosphate 3-epimerase: CCDC5079_1307.
Step 5: D-Ribulose 5-phosphate <=> D-Ribose 5-phosphate. D-Ribose 5-phosphate <=> D-Ribulose 5-phosphate (R01056, EC 5.3.1.6). Catalysed by ribose 5-phosphate isomerase B: CCDC5079_2275.

## Serine biosynthesis, glycerate-3P => serine (module M00020, complete in this genome)
Step 1: 3-Phospho-D-glycerate <=> 3-Phosphonooxypyruvate. 3-Phospho-D-glycerate + NAD+ <=> 3-Phosphonooxypyruvate + NADH + H+ (R01513, EC 1.1.1.95). Catalysed by D-3-phosphoglycerate dehydrogenase / 2-oxoglutarate reductase: CCDC5079_0674, CCDC5079_2751.
Step 2: 3-Phosphonooxypyruvate <=> O-Phospho-L-serine. O-Phospho-L-serine + 2-Oxoglutarate <=> 3-Phosphonooxypyruvate + L-Glutamate (R04173, EC 2.6.1.52). Catalysed by phosphoserine aminotransferase: CCDC5079_0815.
Step 3: O-Phospho-L-serine => L-Serine. O-Phospho-L-serine + H2O <=> L-Serine + Orthophosphate (R00582, EC 3.1.3.3). Catalysed by phosphoserine phosphatase: CCDC5079_2799.

## Citrate cycle, first carbon oxidation, oxaloacetate => 2-oxoglutarate (module M00010, complete in this genome)
Step 1: Oxaloacetate + Acetyl-CoA => Citrate. Citrate + CoA <=> Acetyl-CoA + H2O + Oxaloacetate (R00351, EC 2.3.3.1). Catalysed by citrate synthase: CCDC5079_0821, CCDC5079_0828, CCDC5079_1044.
Step 2: Citrate => Isocitrate. Citrate <=> cis-Aconitate + H2O (R01325, EC 4.2.1.3). Catalysed by aconitate hydratase: CCDC5079_1371. Then: Isocitrate <=> cis-Aconitate + H2O (R01900, EC 4.2.1.3). Catalysed by aconitate hydratase: CCDC5079_1371. Alternatively: Citrate <=> Isocitrate (R01324, EC 4.2.1.3). Catalysed by aconitate hydratase: CCDC5079_1371.
Step 3: Isocitrate => 2-Oxoglutarate. Isocitrate + NADP+ <=> Oxalosuccinate + NADPH + H+ (R01899, EC 1.1.1.42). Catalysed by isocitrate dehydrogenase: CCDC5079_0059, CCDC5079_3088. Then: Oxalosuccinate <=> 2-Oxoglutarate + CO2 (R00268, EC 1.1.1.42). Catalysed by isocitrate dehydrogenase: CCDC5079_0059, CCDC5079_3088. Alternatively: Isocitrate + NADP+ <=> 2-Oxoglutarate + CO2 + NADPH + H+ (R00267, EC 1.1.1.42). Catalysed by isocitrate dehydrogenase: CCDC5079_0059, CCDC5079_3088.

## Proline biosynthesis, glutamate => proline (module M00015, complete in this genome)
Step 1: L-Glutamate => L-Glutamyl 5-phosphate. ATP + L-Glutamate <=> ADP + L-Glutamyl 5-phosphate (R00239, EC 2.7.2.11). Catalysed by glutamate 5-kinase: CCDC5079_2253.
Step 2: L-Glutamyl 5-phosphate => L-Glutamate 5-semialdehyde. L-Glutamate 5-semialdehyde + Orthophosphate + NADP+ <=> L-Glutamyl 5-phosphate + NADPH + H+ (R03313, EC 1.2.1.41). Catalysed by glutamate-5-semialdehyde dehydrogenase: CCDC5079_2244.
Step 3: L-Glutamate 5-semialdehyde => (S)-1-Pyrroline-5-carboxylate. L-Glutamate 5-semialdehyde <=> (S)-1-Pyrroline-5-carboxylate + H2O (R03314). Non-enzymatic.
Step 4: (S)-1-Pyrroline-5-carboxylate => L-Proline. L-Proline + NADP+ <=> (S)-1-Pyrroline-5-carboxylate + NADPH + H+ (R01251, EC 1.5.1.2). Catalysed by pyrroline-5-carboxylate reductase: CCDC5079_0470.

## Arginine biosynthesis, ornithine => arginine (module M00844, complete in this genome)
Step 1: Carbamoyl phosphate + L-Ornithine => L-Citrulline. Carbamoyl phosphate + L-Ornithine <=> Orthophosphate + L-Citrulline (R01398, EC 2.1.3.3). Catalysed by ornithine carbamoyltransferase: CCDC5079_1535.
Step 2: L-Citrulline + L-Aspartate => N-(L-Arginino)succinate. ATP + L-Citrulline + L-Aspartate <=> AMP + Diphosphate + N-(L-Arginino)succinate (R01954, EC 6.3.4.5). Catalysed by argininosuccinate synthase: CCDC5079_1537.
Step 3: N-(L-Arginino)succinate => L-Arginine + Fumarate. N-(L-Arginino)succinate <=> Fumarate + L-Arginine (R01086, EC 4.3.2.1). Catalysed by argininosuccinate lyase: CCDC5079_1538.

## Cysteine biosynthesis, serine => cysteine (module M00021, complete in this genome)
Step 1: L-Serine => O-Acetyl-L-serine. L-Serine + Acetyl-CoA <=> O-Acetyl-L-serine + CoA (R00586, EC 2.3.1.30). Catalysed by serine O-acetyltransferase: CCDC5079_2160.
Step 2: O-Acetyl-L-serine + Hydrogen sulfide => L-Cysteine. O-Acetyl-L-serine + Hydrogen sulfide <=> L-Cysteine + Acetate (R00897, EC 2.5.1.47). Catalysed by cysteine synthase: CCDC5079_2159, CCDC5079_3415.

## Histidine biosynthesis, PRPP => histidine (module M00026, partly present)
Step 1: 5-Phospho-alpha-D-ribose 1-diphosphate => 1-(5-Phospho-D-ribosyl)-ATP. 1-(5-Phospho-D-ribosyl)-ATP + Diphosphate <=> ATP + 5-Phospho-alpha-D-ribose 1-diphosphate (R01071, EC 2.4.2.17). Catalysed by ATP phosphoribosyltransferase: CCDC5079_1961.
Step 2: 1-(5-Phospho-D-ribosyl)-ATP => Phosphoribosyl-AMP. Reaction R04035. No gene is listed for this step.
Step 3: Phosphoribosyl-AMP => 5-(5-Phospho-D-ribosylaminoformimino)-1-(5-phosphoribosyl)-imidazole-4-carboxamide. Phosphoribosyl-AMP + H2O <=> 5-(5-Phospho-D-ribosylaminoformimino)-1-(5-phosphoribosyl)-imidazole-4-carboxamide (R04037, EC 3.5.4.19). Catalysed by phosphoribosyl-AMP cyclohydrolase: CCDC5079_1483.
Step 4: 5-(5-Phospho-D-ribosylaminoformimino)-1-(5-phosphoribosyl)-imidazole-4-carboxamide <=> N-(5'-Phospho-D-1'-ribulosylformimino)-5-amino-1-(5''-phospho-D-ribosyl)-4-imidazolecarboxamide (R04640, EC 5.3.1.16). Catalysed by phosphoribosyl isomerase A: CCDC5079_1480.
Step 5: N-(5'-Phospho-D-1'-ribulosylformimino)-5-amino-1-(5''-phospho-D-ribosyl)-4-imidazolecarboxamide => D-erythro-1-(Imidazol-4-yl)glycerol 3-phosphate. N-(5'-Phospho-D-1'-ribulosylformimino)-5-amino-1-(5''-phospho-D-ribosyl)-4-imidazolecarboxamide + L-Glutamine <=> D-erythro-1-(Imidazol-4-yl)glycerol 3-phosphate + 1-(5'-Phosphoribosyl)-5-amino-4-imidazolecarboxamide + L-Glutamate (R04558, EC 4.3.2.10). Catalysed by imidazole glycerol-phosphate synthase subunit HisF: CCDC5079_1482; imidazole glycerol-phosphate synthase subunit HisH: CCDC5079_1479.
Step 6: D-erythro-1-(Imidazol-4-yl)glycerol 3-phosphate => 3-(Imidazol-4-yl)-2-oxopropyl phosphate. D-erythro-1-(Imidazol-4-yl)glycerol 3-phosphate <=> 3-(Imidazol-4-yl)-2-oxopropyl phosphate + H2O (R03457, EC 4.2.1.19). Catalysed by imidazoleglycerol-phosphate dehydratase: CCDC5079_1478.
Step 7: 3-(Imidazol-4-yl)-2-oxopropyl phosphate => L-Histidinol phosphate. L-Histidinol phosphate + 2-Oxoglutarate <=> 3-(Imidazol-4-yl)-2-oxopropyl phosphate + L-Glutamate (R03243, EC 2.6.1.9). Catalysed by histidinol-phosphate aminotransferase: CCDC5079_1477, CCDC5079_2068, CCDC5079_3500.
Step 8: L-Histidinol phosphate => L-Histidinol. L-Histidinol phosphate + H2O <=> L-Histidinol + Orthophosphate (R03013, EC 3.1.3.15). Catalysed by histidinol-phosphatase: CCDC5079_2892.
Step 9: L-Histidinol => L-Histidinal. L-Histidinol + NAD+ <=> L-Histidinal + NADH + H+ (R03012, EC 1.1.1.23). Catalysed by histidinol dehydrogenase: CCDC5079_1476.
Step 10: L-Histidinal => L-Histidine. L-Histidinal + H2O + NAD+ <=> L-Histidine + NADH + H+ (R01163, EC 1.1.1.23). Catalysed by histidinol dehydrogenase: CCDC5079_1476.

## Shikimate pathway, phosphoenolpyruvate + erythrose-4P => chorismate (module M00022, partly present)
Step 1: Phosphoenolpyruvate + D-Erythrose 4-phosphate => 2-Dehydro-3-deoxy-D-arabino-heptonate 7-phosphate. Phosphoenolpyruvate + D-Erythrose 4-phosphate + H2O <=> 2-Dehydro-3-deoxy-D-arabino-heptonate 7-phosphate + Orthophosphate (R01826, EC 2.5.1.54). Catalysed by 3-deoxy-7-phosphoheptulonate synthase: CCDC5079_2014.
Step 2: 2-Dehydro-3-deoxy-D-arabino-heptonate 7-phosphate => 3-Dehydroquinate. 2-Dehydro-3-deoxy-D-arabino-heptonate 7-phosphate <=> 3-Dehydroquinate + Orthophosphate (R03083, EC 4.2.3.4). Catalysed by 3-dehydroquinate synthase: CCDC5079_2339.
Step 3: 3-Dehydroquinate => 3-Dehydroshikimate. 3-Dehydroquinate <=> 3-Dehydroshikimate + H2O (R03084, EC 4.2.1.10). Catalysed by 3-dehydroquinate dehydratase II: CCDC5079_2338.
Step 4: 3-Dehydroshikimate => Shikimate. Reaction R02413. No gene is listed for this step.
Step 5: Shikimate => Shikimate 3-phosphate. Reaction R02412. No gene is listed for this step.
Step 6: Shikimate 3-phosphate => 5-O-(1-Carboxyvinyl)-3-phosphoshikimate. Phosphoenolpyruvate + Shikimate 3-phosphate <=> Orthophosphate + 5-O-(1-Carboxyvinyl)-3-phosphoshikimate (R03460, EC 2.5.1.19). Catalysed by 3-phosphoshikimate 1-carboxyvinyltransferase: CCDC5079_2978.
Step 7: 5-O-(1-Carboxyvinyl)-3-phosphoshikimate => Chorismate. 5-O-(1-Carboxyvinyl)-3-phosphoshikimate <=> Chorismate + Orthophosphate (R01714, EC 4.2.3.5). Catalysed by chorismate synthase: CCDC5079_2340.

## Tryptophan biosynthesis, chorismate => tryptophan (module M00023, partly present)
Step 1: Chorismate => Anthranilate. Chorismate + Ammonia <=> Anthranilate + Pyruvate + H2O (R00985, EC 4.1.3.27). Catalysed by anthranilate synthase component I: CCDC5079_1486. Alternatively: Chorismate + L-Glutamine <=> Anthranilate + Pyruvate + L-Glutamate (R00986, EC 4.1.3.27). Catalysed by anthranilate synthase component I: CCDC5079_1486.
Step 2: Anthranilate => N-(5-Phospho-D-ribosyl)anthranilate. Reaction R01073. No gene is listed for this step.
Step 3: N-(5-Phospho-D-ribosyl)anthranilate <=> 1-(2-Carboxyphenylamino)-1-deoxy-D-ribulose 5-phosphate (R03509, EC 5.3.1.24). Catalysed by phosphoribosyl isomerase A: CCDC5079_1480.
Step 4: 1-(2-Carboxyphenylamino)-1-deoxy-D-ribulose 5-phosphate => Indoleglycerol phosphate. 1-(2-Carboxyphenylamino)-1-deoxy-D-ribulose 5-phosphate <=> Indoleglycerol phosphate + CO2 + H2O (R03508, EC 4.1.1.48). Catalysed by indole-3-glycerol phosphate synthase: CCDC5079_1488.
Step 5: Indoleglycerol phosphate => L-Tryptophan. L-Serine + Indoleglycerol phosphate <=> L-Tryptophan + D-Glyceraldehyde 3-phosphate + H2O (R02722, EC 4.2.1.20). Catalysed by tryptophan synthase alpha chain: CCDC5079_1490; tryptophan synthase beta chain: CCDC5079_1489.

## Phenylalanine biosynthesis, chorismate => phenylpyruvate => phenylalanine (module M00024, partly present)
Step 1: Chorismate <=> Prephenate (R01715, EC 5.4.99.5). Catalysed by chorismate mutase: CCDC5079_1741.
Step 2: Prephenate => Phenylpyruvate. Prephenate <=> Phenylpyruvate + H2O + CO2 (R01373, EC 4.2.1.51). Catalysed by prephenate dehydratase: CCDC5079_3568.
Step 3: Phenylpyruvate => L-Phenylalanine. L-Phenylalanine + 2-Oxoglutarate <=> Phenylpyruvate + L-Glutamate (R00694, EC 2.6.1.9). Catalysed by histidinol-phosphate aminotransferase: CCDC5079_1477, CCDC5079_2068, CCDC5079_3500.

## Tyrosine biosynthesis, chorismate => HPP => tyrosine (module M00025, partly present)
Step 1: Chorismate => Prephenate. Reaction R01715 (CCDC5079_1741), as in step 1 of module M00024.
Step 2: Prephenate => 3-(4-Hydroxyphenyl)pyruvate. Prephenate + NAD+ <=> 3-(4-Hydroxyphenyl)pyruvate + CO2 + NADH + H+ (R01728, EC 1.3.1.12). Catalysed by prephenate dehydrogenase: CCDC5079_3484.
Step 3: 3-(4-Hydroxyphenyl)pyruvate => L-Tyrosine. L-Tyrosine + 2-Oxoglutarate <=> 3-(4-Hydroxyphenyl)pyruvate + L-Glutamate (R00734, EC 2.6.1.9). Catalysed by histidinol-phosphate aminotransferase: CCDC5079_1477, CCDC5079_2068, CCDC5079_3500.

## Isoleucine biosynthesis, pyruvate => 2-oxobutanoate (module M00535, partly present)
Step 1: Pyruvate => (R)-2-Methylmalate. Reaction R07399. No gene is listed for this step.
Step 2: (R)-2-Methylmalate => 2-Methylmaleate. (R)-2-Methylmalate <=> 2-Methylmaleate + H2O (R03896, EC 4.2.1.35). Catalysed by 3-isopropylmalate/(R)-2-methylmalate dehydratase large subunit: CCDC5079_2744; 3-isopropylmalate/(R)-2-methylmalate dehydratase small subunit: CCDC5079_2743.
Step 3: 2-Methylmaleate => D-erythro-3-Methylmalate. 2-Methylmaleate + H2O <=> D-erythro-3-Methylmalate (R03898, EC 4.2.1.35). Catalysed by 3-isopropylmalate/(R)-2-methylmalate dehydratase large subunit: CCDC5079_2744; 3-isopropylmalate/(R)-2-methylmalate dehydratase small subunit: CCDC5079_2743.
Step 4: D-erythro-3-Methylmalate => 2-Oxobutanoate. 2-Oxobutanoate + CO2 + NADH + H+ <=> D-erythro-3-Methylmalate + NAD+ (R00994, EC 1.1.1.85). Catalysed by 3-isopropylmalate dehydrogenase: CCDC5079_2750.

## Formaldehyde assimilation, ribulose monophosphate pathway (module M00345, partly present)
Step 1: D-Ribulose 5-phosphate + Formaldehyde <=> D-arabino-Hex-3-ulose 6-phosphate. Reaction R05338. No gene is listed for this step.
Step 2: D-arabino-Hex-3-ulose 6-phosphate <=> D-Fructose 6-phosphate. Reaction R05339. No gene is listed for this step.
Step 3: D-Fructose 6-phosphate <=> D-Fructose 1,6-bisphosphate. ATP + D-Fructose 6-phosphate <=> ADP + D-Fructose 1,6-bisphosphate (R00756, EC 2.7.1.11). Catalysed by 6-phosphofructokinase 2: CCDC5079_1877; ATP-dependent phosphofructokinase / diphosphate-dependent phosphofructokinase: CCDC5079_2765.
Step 4: D-Fructose 1,6-bisphosphate <=> D-Glyceraldehyde 3-phosphate. D-Fructose 1,6-bisphosphate <=> Glycerone phosphate + D-Glyceraldehyde 3-phosphate (R01068, EC 4.1.2.13). Catalysed by fructose-bisphosphate aldolase, class II: CCDC5079_0339.

## Further reactions
L-Threonine => 2-Oxobutanoate. L-Threonine <=> 2-Oxobutanoate + Ammonia (R00996, EC 4.3.1.19). Catalysed by threonine dehydratase: CCDC5079_1455.
L-Methionine => S-Adenosyl-L-methionine. Orthophosphate + Diphosphate + S-Adenosyl-L-methionine <=> ATP + L-Methionine + H2O (R00177, EC 2.5.1.6). Catalysed by S-adenosylmethionine synthetase: CCDC5079_1292.
S-Adenosyl-L-homocysteine => S-Ribosyl-L-homocysteine. S-Adenosyl-L-homocysteine + H2O <=> S-Ribosyl-L-homocysteine + Adenine (R00194, EC 3.2.2.9). Catalysed by adenosylhomocysteine nucleosidase: CCDC5079_0081.
O-Phospho-L-homoserine => L-Threonine. O-Phospho-L-homoserine + H2O <=> L-Threonine + Orthophosphate (R01466, EC 4.2.3.1). Catalysed by threonine synthase: CCDC5079_1198.
L-Arogenate => L-Phenylalanine. L-Arogenate <=> L-Phenylalanine + H2O + CO2 (R00691, EC 4.2.1.51). Catalysed by prephenate dehydratase: CCDC5079_3568.
L-Serine + L-Homocysteine => L-Cystathionine. L-Serine + L-Homocysteine <=> L-Cystathionine + H2O (R01290, EC 4.2.1.22). Catalysed by cystathionine beta-synthase: CCDC5079_0995.
D-Ribose 5-phosphate => 5-Phospho-alpha-D-ribose 1-diphosphate. ATP + D-Ribose 5-phosphate <=> AMP + 5-Phospho-alpha-D-ribose 1-diphosphate (R01049, EC 2.7.6.1). Catalysed by ribose-phosphate pyrophosphokinase: CCDC5079_0940.
Pyruvate => Oxaloacetate. ATP + Pyruvate + HCO3- <=> ADP + Orthophosphate + Oxaloacetate (R00344, EC 6.4.1.1). Catalysed by pyruvate carboxylase: CCDC5079_2724.
3-Methyl-2-oxobutanoic acid => alpha-Isopropylmalate. alpha-Isopropylmalate + CoA <=> Acetyl-CoA + 3-Methyl-2-oxobutanoic acid + H2O (R01213, EC 2.3.3.13). Catalysed by 2-isopropylmalate synthase: CCDC5079_3442.
alpha-Isopropylmalate => (2R,3S)-3-Isopropylmalate. (2R,3S)-3-Isopropylmalate <=> alpha-Isopropylmalate (R10170, EC 4.2.1.33). Catalysed by 3-isopropylmalate/(R)-2-methylmalate dehydratase large subunit: CCDC5079_2744; 3-isopropylmalate/(R)-2-methylmalate dehydratase small subunit: CCDC5079_2743.
(2R,3S)-3-Isopropylmalate => 4-Methyl-2-oxopentanoate. (2R,3S)-3-Isopropylmalate + NAD+ <=> 4-Methyl-2-oxopentanoate + CO2 + NADH + H+ (R10052, EC 1.1.1.85). Catalysed by 3-isopropylmalate dehydrogenase: CCDC5079_2750.
L-Aspartate => L-Asparagine. ATP + L-Aspartate + L-Glutamine + H2O <=> AMP + Diphosphate + L-Asparagine + L-Glutamate (R00578, EC 6.3.5.4). Catalysed by asparagine synthase (glutamine-hydrolysing): CCDC5079_2036.
L-Glutamate => L-Glutamine. ATP + L-Glutamate + Ammonia <=> ADP + Orthophosphate + L-Glutamine (R00253, EC 6.3.1.2). Catalysed by glutamine synthetase: CCDC5079_1735, CCDC5079_2056, CCDC5079_2059, CCDC5079_2623.
L-Glutamine => L-Glutamate. 2 L-Glutamate + NADP+ <=> L-Glutamine + 2-Oxoglutarate + NADPH + H+ (R00114, EC 1.4.1.13). Catalysed by glutamate synthase (NADPH) large chain: CCDC5079_3587; glutamate synthase (NADPH) small chain: CCDC5079_3585.
Glycine <=> L-Serine. 5,10-Methylenetetrahydrofolate + Glycine + H2O <=> Tetrahydrofolate + L-Serine (R00945, EC 2.1.2.1). Catalysed by glycine hydroxymethyltransferase: CCDC5079_0063, CCDC5079_1009.
L-Serine => Pyruvate. L-Serine <=> Pyruvate + Ammonia (R00220, EC 4.3.1.17, 4.3.1.19). Catalysed by L-serine dehydratase: CCDC5079_0062; threonine dehydratase: CCDC5079_1455.
2-Oxoglutarate <=> L-Glutamate. L-Alanine + 2-Oxoglutarate <=> Pyruvate + L-Glutamate (R00258, EC 2.6.1.2). Catalysed by alanine-synthesizing transaminase: CCDC5079_0314.
(S)-1-Pyrroline-5-carboxylate => L-Proline. L-Proline + NAD+ <=> (S)-1-Pyrroline-5-carboxylate + NADH + H+ (R01248, EC 1.5.1.2). Catalysed by pyrroline-5-carboxylate reductase: CCDC5079_0470.
O-Phospho-L-serine => L-Cysteine. O-Phospho-L-serine + Hydrogen sulfide <=> L-Cysteine + Orthophosphate (R07274, EC 2.5.1.47). Catalysed by cysteine synthase: CCDC5079_2159, CCDC5079_3415.
L-Histidinol => L-Histidine. L-Histidinol + 2 NAD+ + H2O <=> L-Histidine + 2 NADH + 2 H+ (R01158, EC 1.1.1.23). Catalysed by histidinol dehydrogenase: CCDC5079_1476.
L-Leucine <=> 4-Methyl-2-oxopentanoate. L-Leucine + 2-Oxoglutarate <=> 4-Methyl-2-oxopentanoate + L-Glutamate (R01090, EC 2.6.1.42). Catalysed by branched-chain amino acid aminotransferase: CCDC5079_2045.

## Modules complete in this genome
Valine/isoleucine biosynthesis, pyruvate => valine / 2-oxobutanoate => isoleucine (M00019)
Serine biosynthesis, glycerate-3P => serine (M00020)
Cysteine biosynthesis, serine => cysteine (M00021)
Ornithine biosynthesis, glutamate => ornithine (M00028)
Citrate cycle, first carbon oxidation, oxaloacetate => 2-oxoglutarate (M00010)
Glycolysis, core module involving three-carbon compounds (M00002)
PRPP biosynthesis, ribose-5P => PRPP (M00005)
Pentose phosphate pathway, non-oxidative phase, fructose-6P => ribose-5P (M00007)
Proline biosynthesis, glutamate => proline (M00015)
Lysine biosynthesis, succinyl-DAP pathway, aspartate => lysine (M00016)
Methionine biosynthesis, aspartate => homoserine => methionine (M00017)
Threonine biosynthesis, aspartate => homoserine => threonine (M00018)
Isoleucine biosynthesis, threonine => 2-oxobutanoate => isoleucine (M00570)
Leucine biosynthesis, 2-oxoisovalerate => 2-oxoisocaproate (M00432)
Arginine biosynthesis, ornithine => arginine (M00844)
